One subsystem of filtered-Reactions.tbl (DriesClose/Validation-PaRMMoSaHN), a genome-scale metabolic model of an organism or community that the file does not name: 16 reactions and 8 genes.

reaction | equation | compartment | EC | gene rule | PMID
L-Leucine:2-oxoglutarate aminotransferase | 2-Oxoglutarate + L-Leucine <-> L-Glutamate + 4MOP | cytosol | 2.6.1.42 | HFBJIN_05660 | -
L-Valine:2-oxoglutarate aminotransferase | 2-Oxoglutarate + L-Valine <-> L-Glutamate + 3-Methyl-2-oxobutanoate | cytosol | 2.6.1.42 | HFBJIN_05660 | -
L-Isoleucine:2-oxoglutarate aminotransferase | 2-Oxoglutarate + L-Isoleucine <-> L-Glutamate + 3MOP | cytosol | 2.6.1.42 | HFBJIN_05660 | -
2,3-Dihydroxy-3-methylbutanoate hydro-lyase | 2,3-Dihydroxy-isovalerate -> H2O + 3-Methyl-2-oxobutanoate | cytosol | 4.2.1.9 | HFBJIN_08160 or HFBJIN_20810 | -
(R)-2-Methylmalate hydro-lyase | D-Citramalate <-> H2O + Citraconate | cytosol | 4.2.1.35 | HFBJIN_01265 | -
(R)-2,3-Dihydroxy-3-methylbutanoate hydro-lyase | (2R)-2,3-dihydroxy-3-methylbutanoate -> H2O + 3-Methyl-2-oxobutanoate | cytosol | 4.2.1.9 | HFBJIN_08160 or HFBJIN_20810 | -
pyruvate:pyruvate acetaldehydetransferase (decarboxylating) | H+ + 2 Pyruvate -> CO2 + ALCTT | cytosol | 2.2.1.6, 4.1.3.18 | HFBJIN_01280 or HFBJIN_13655 or HFBJIN_14845 | -
2-Acetolactate pyruvate-lyase (carboxylating) | ALCTT + TPP <-> Pyruvate + 2-Hydroxyethyl-ThPP | cytosol | 2.2.1.6, 4.1.3.18 | HFBJIN_01280 or HFBJIN_13655 or HFBJIN_14845 | -
pyruvate:thiamin diphosphate acetaldehydetransferase (decarboxylating) | H+ + Pyruvate + TPP -> CO2 + 2-Hydroxyethyl-ThPP | cytosol | 2.2.1.6, 4.1.3.18 | HFBJIN_01280 or HFBJIN_13655 or HFBJIN_14845 | -
(S)-2-Aceto-2-hydroxybutanoate pyruvate-lyase (carboxylating) | 2-Hydroxyethyl-ThPP + 2-Oxobutyrate <-> TPP + 2-Aceto-2-hydroxybutanoate | cytosol | 2.2.1.6, 4.1.3.18 | HFBJIN_01280 or HFBJIN_13655 or HFBJIN_14845 | -
(S)-2-Acetolactate pyruvate-lyase (carboxylating) | TPP + (2S)-2-hydroxy-2-methyl-3-oxobutanoate <-> Pyruvate + 2-Hydroxyethyl-ThPP | cytosol | 2.2.1.6, 4.1.3.18 | HFBJIN_01280 or HFBJIN_13655 or HFBJIN_14845 | -
pyruvate:2-oxobutanoate acetaldehydetransferase (decarboxylating) | H+ + Pyruvate + 2-Oxobutyrate -> CO2 + 2-Aceto-2-hydroxybutanoate | cytosol | 2.2.1.6, 4.1.3.18 | HFBJIN_01280 or HFBJIN_13655 or HFBJIN_14845 | -
ketol-acid reductoisomerase (2-Acetolactate) | H+ + NADPH + 2-Aceto-2-hydroxybutanoate <-> NADP + 2,3-Dihydroxy-3-methylvalerate | cytosol | 1.1.1.86, 1.1.1.89 | HFBJIN_01285 | -
(R)-2,3-Dihydroxy-3-methylpentanoate hydro-lyase | 2,3-Dihydroxy-3-methylvalerate -> H2O + 3MOP | cytosol | 4.2.1.9 | HFBJIN_08160 or HFBJIN_20810 | -
dihydroxy-acid dehydratase (2,3-dihydroxy-3-methylpentanoate) | 2,3-Dihydroxy-3-methylvalerate -> H2O + (R)-2-Oxo-3-methylpentanoate | cytosol | 4.2.1.9 | HFBJIN_08160 or HFBJIN_20810 | -
pyruvate:pyruvate acetaldehydetransferase (decarboxylating) | H+ + 2 Pyruvate -> CO2 + (2S)-2-hydroxy-2-methyl-3-oxobutanoate | cytosol | 2.2.1.6, 4.1.3.18 | HFBJIN_01280 or HFBJIN_13655 or HFBJIN_14845 | -

Subsystem: L-isoleucine biosynthesis II